S-Adenosyl-L-Methionine Biosynthesis (SMP0435039)

Organism: Alcaligenes faecalis subsp. faecalis NBRC 13111
Category: Metabolite Pathway / Metabolic
Propagated by homology from SMP0000857

Description:
S-adenosyl-L-methionine biosynthesis(SAM) is synthesized in the cytosol of the cell from L-methionine and ATP. This reaction is catalyzed by methionine adenosyltransferase. L methione is taken up from the environment through a complex reaction coupled transport and then proceeds too synthesize the s adenosylmethionine through a adenosylmethionine synthase. S-adenosylmethionine then interacts with a hydrogen ion through an adenosylmethionine decarboxylase resulting in a carbon dioxide and a S-adenosyl 3-methioninamine. This compound interacts with a putrescine through a spermidine synthase resulting in a spermidine, a hydrogen ion and a S-methyl-5'-thioadenosine. The latter compound is degraded by interacting with a water molecule through a 5' methylthioadenosine nucleosidase resulting in an adenine and a S-methylthioribose which is then release into the environment